# Inositol phosphate metabolism - Bifidobacterium breve 689b
KEGG pathway bbrv00562
Organism: Bifidobacterium breve 689b (Prokaryotes > Bacteria > Actinomycetota > Bifidobacterium)
Genes are placed on KEGG's reference pathway by orthology. The organism may not use every step.
Class: Metabolism > Carbohydrate metabolism

Reactions:
- 1D-myo-Inositol 3-phosphate => myo-Inositol. 1D-myo-Inositol 3-phosphate + H2O <=> myo-Inositol + Orthophosphate (R01187, EC 3.1.3.25). Catalysed by myo-inositol-1(or 4)-monophosphatase: B689b_1405.
- Inositol 1-phosphate => myo-Inositol. Inositol 1-phosphate + H2O <=> myo-Inositol + Orthophosphate (R01185, EC 3.1.3.25). Catalysed by myo-inositol-1(or 4)-monophosphatase: B689b_1405.
- Glycerone phosphate => D-Glyceraldehyde 3-phosphate. D-Glyceraldehyde 3-phosphate <=> Glycerone phosphate (R01015, EC 5.3.1.1). Catalysed by triosephosphate isomerase (TIM): B689b_1011.
- myo-Inositol 4-phosphate => myo-Inositol. myo-Inositol 4-phosphate + H2O <=> myo-Inositol + Orthophosphate (R01186, EC 3.1.3.25). Catalysed by myo-inositol-1(or 4)-monophosphatase: B689b_1405.
